One subsystem of Bacillota_E_sp_3 (MetabioinfomicsLab/Sanguineti_2025_code), a genome-scale metabolic model of an organism or community that the file does not name: 11 reactions and 7 genes.

1. ATP phosphohydrolase (protein-secreting), EC 3.6.3.3
   H2O + ATP → ADP + Phosphate + H+  (cytosol)
   Genes: mca_mca_bin_173119_contig_53402_1796_51 or mca_mca_bin_173119_contig_95932_2200_1274

2. ATP:NAD+ 2'-phosphotransferase, EC 2.7.1.23
   ATP + NAD → ADP + H+ + NADP  (cytosol)
   Genes: mca_mca_bin_173119_contig_115207_3_779

3. UTP:N-acetyl-alpha-D-glucosamine-1-phosphate uridylyltransferase, EC 2.7.7.23
   UTP + N-Acetyl-D-glucosamine1-phosphate ⇌ PPi + UDP-N-acetylglucosamine  (cytosol)
   Genes: mca_mca_bin_173119_contig_122977_2441_1065

4. 1-Deoxy-D-xylulose-5-phosphate pyruvate-lyase (carboxylating), EC 2.2.1.7, 4.1.3.37
   H+ + Pyruvate + Glyceraldehyde3-phosphate → CO2 + 1-deoxy-D-xylulose5-phosphate  (cytosol)
   Genes: mca_mca_bin_173119_contig_73677_2042_180

5. L-Histidine:tRNA(His) ligase (AMP-forming), EC 6.1.1.21
   ATP + L-Histidine + tRNA(His) ⇌ H+ + AMP + PPi + L-Histidyl-tRNA(His)  (cytosol)
   Genes: mca_mca_bin_173119_contig_107192_1167_1

6. L-Methionine:tRNAMet ligase (AMP-forming), EC 6.1.1.10
   ATP + L-Methionine + tRNA(Met) ⇌ H+ + AMP + PPi + L-Methionyl-tRNA  (cytosol)
   Genes: mca_mca_bin_173119_contig_50230_106_1758

7. NAD kinase (GTP), EC 2.7.1.23
   NAD + GTP → H+ + NADP + GDP  (cytosol)
   Genes: mca_mca_bin_173119_contig_115207_3_779

8. NAD kinase (dATP), EC 2.7.1.23
   NAD + dATP → H+ + NADP + dADP  (cytosol)
   Genes: mca_mca_bin_173119_contig_115207_3_779

9. NAD kinase (dGTP), EC 2.7.1.23
   NAD + dGTP → H+ + NADP + dGDP  (cytosol)
   Genes: mca_mca_bin_173119_contig_115207_3_779

10. NAD kinase (dCTP), EC 2.7.1.23
   NAD + dCTP → H+ + NADP + dCDP  (cytosol)
   Genes: mca_mca_bin_173119_contig_115207_3_779

11. NAD kinase (dTTP), EC 2.7.1.23
   NAD + TTP → H+ + NADP + dTDP  (cytosol)
   Genes: mca_mca_bin_173119_contig_115207_3_779

Genes: mca_mca_bin_173119_contig_53402_1796_51, mca_mca_bin_173119_contig_95932_2200_1274, mca_mca_bin_173119_contig_115207_3_779, mca_mca_bin_173119_contig_122977_2441_1065, mca_mca_bin_173119_contig_73677_2042_180, mca_mca_bin_173119_contig_107192_1167_1, mca_mca_bin_173119_contig_50230_106_1758

Subsystem: seed.pwy413